Threonine and Lysine Metabolism in Pseudomonas monteilii USDA ARS USMARC 56711
Subsystem of EMBL GEMs Pseudomonas monteilii USDA ARS USMARC 56711, a genome-scale metabolic model of Pseudomonas monteilii USDA ARS USMARC 56711. It holds 12 reactions and 18 genes.
The model file names no subsystems; reactions are grouped by the subsystem or pathway that their identifiers have in BiGG, VMH, KEGG or MetaCyc, so a group may be only a fragment of its pathway.

reaction | equation | compartment | EC | gene rule | PMID
Aspartate-semialdehyde dehydrogenase | L-Aspartate 4-semialdehyde + NADP+ + Phosphate <=> 4-Phospho-L-aspartate + H+ + NADPH | cytosol | 1.2.1.11 | WP_060394478.1 | -
Aspartate kinase | L-Aspartate + ATP <=> 4-Phospho-L-aspartate + ADP | cytosol | 2.7.2.4 | WP_060394447.1 | -
L-allo-threonine dehydrogenase | L-Allo-threonine + NADP+ <=> L-2-Amino-3-oxobutanoate + H+ + NADPH | cytosol | 1.1.1.381 | WP_060392289.1 or WP_060395096.1 | -
Dihydrodipicolinate synthase | L-Aspartate 4-semialdehyde + Pyruvate => 2,3-Dihydrodipicolinate + H+ + 2 H2O | cytosol | - | WP_060392922.1 or WP_060393369.1 or WP_060393737.1 or WP_060394295.1 or WP_060395008.1 | -
Dihydrodipicolinate reductase (NADPH) | 2,3-Dihydrodipicolinate + H+ + NADPH => NADP+ + 2,3,4,5-Tetrahydrodipicolinate | cytosol | 1.3.1.26 | WP_060392471.1 | -
Tetrahydrodipicolinate succinylase | H2O + Succinyl-CoA + 2,3,4,5-Tetrahydrodipicolinate => CoA + N-Succinyl-2-L-amino-6-oxoheptanedioate | cytosol | 2.3.1.117 | WP_060392833.1 | -
Succinyldiaminopimelate transaminase | 2-Oxoglutarate + N-Succinyl-LL-2,6-diaminoheptanedioate <=> L-Glutamate + N-Succinyl-2-L-amino-6-oxoheptanedioate | cytosol | 2.6.1.17 | WP_060392237.1 or WP_060392837.1 | -
Homoserine kinase | ATP + L-Homoserine => ADP + H+ + O-Phospho-L-homoserine | cytosol | 2.7.1.39 | WP_060395467.1 | -
Threonine synthase | H2O + O-Phospho-L-homoserine => Phosphate + L-Threonine | cytosol | 4.2.3.1 | WP_060392790.1 | -
Succinyl-diaminopimelate desuccinylase | H2O + N-Succinyl-LL-2,6-diaminoheptanedioate => LL-2,6-Diaminoheptanedioate + Succinate | cytosol | 3.5.1.18 | WP_060392828.1 | -
Diaminopimelate epimerase | LL-2,6-Diaminoheptanedioate <=> Meso-2,6-Diaminoheptanedioate | cytosol | 5.1.1.7 | WP_060392081.1 | -
Diaminopimelate decarboxylase | Meso-2,6-Diaminoheptanedioate + H+ => CO2 + L-Lysine | cytosol | 4.1.1.20 | WP_060392082.1 | -

Genes: WP_060394478.1, WP_060394447.1, WP_060392289.1, WP_060395096.1, WP_060392082.1, WP_060392081.1, WP_060392471.1, WP_060392922.1, WP_060393369.1, WP_060393737.1, WP_060394295.1, WP_060395008.1, WP_060395467.1, WP_060392828.1, WP_060392237.1, WP_060392837.1, WP_060392833.1, WP_060392790.1